Pathway: Monobactam biosynthesis - Streptomyces sp. JL1001
KEGG pathway stpj00261
Organism: Streptomyces sp. JL1001 (Prokaryotes > Bacteria > Actinomycetota > Streptomyces)
Genes are placed on KEGG's reference pathway by orthology. The organism may not use every step.
Only part of this genome's gene assignments is listed here.
Class: Metabolism > Biosynthesis of other secondary metabolites

## Reactions
  Sulfate => Adenylyl sulfate. ATP + Sulfate <=> Diphosphate + Adenylyl sulfate (R00529, EC 2.7.7.4). Catalysed by sulfate adenylyltransferase subunit 2: cysD (R1Y80_30440).
  (2S,4S)-4-Hydroxy-2,3,4,5-tetrahydrodipicolinate => 2,3,4,5-Tetrahydrodipicolinate. 2,3,4,5-Tetrahydrodipicolinate + NAD+ + H2O <=> (2S,4S)-4-Hydroxy-2,3,4,5-tetrahydrodipicolinate + NADH + H+ (R04198, EC 1.17.1.8). Catalysed by 4-hydroxy-tetrahydrodipicolinate reductase: dapB (R1Y80_28125).
  (2S,4S)-4-Hydroxy-2,3,4,5-tetrahydrodipicolinate => 2,3,4,5-Tetrahydrodipicolinate. 2,3,4,5-Tetrahydrodipicolinate + NADP+ + H2O <=> (2S,4S)-4-Hydroxy-2,3,4,5-tetrahydrodipicolinate + NADPH + H+ (R04199, EC 1.17.1.8). Catalysed by 4-hydroxy-tetrahydrodipicolinate reductase: dapB.
